1496.32583.PATRIC.KEGGprot.bhi (csbl/cdifficile_diet_interactions): Ubiquinone and other terpenoid-quinone biosynthesis
Organism: an organism or community that the file does not name
15 reactions and 27 genes.
The model file names no subsystems; reactions are grouped by the subsystem or pathway that their identifiers have in BiGG, VMH, KEGG or MetaCyc, so a group may be only a fragment of its pathway.
The model names genes by KEGG entries, such as bhan:CGC63_11090. These are probably homologs, not this organism's own genes.

- S-Adenosyl-L-methionine + 2-Octaprenyl-3-methyl-5-hydroxy-6-methoxy-1,4-benzoquinone <=> S-Adenosyl-homocysteine + Ubiquinone-8 + 3 H+ in the cytosol. R05614 (EC 2.1.1.64), encoded by bhan:CGC63_11090 or dmz:X794_02625 or abao:BEQ56_10890.
- 2-Octaprenyl-6-hydroxyphenol + S-Adenosyl-L-methionine <=> 2-Octaprenyl-6-methoxyphenol + S-Adenosyl-homocysteine + H+ in the cytosol. S-Adenosyl-L-Methionine:3-(All-Trans-Octaprenyl)Benzene-1,2-Diol 2-O-Methyltransferase (EC 2.1.1.222), encoded by bhan:CGC63_11090 or dmz:X794_02625 or abao:BEQ56_10890.
- 3-Polyprenylcatechol + S-Adenosyl-L-methionine <=> 2-Polyprenyl-6-methoxyphenol + S-Adenosyl-homocysteine + H+ in the cytosol. S-Adenosyl-L-Methionine:3-Polyprenylcatechol 1-O-Methyltransferase; (EC 2.1.1.-, 2.1.1.222), encoded by bhan:CGC63_11090 or dmz:X794_02625 or abao:BEQ56_10890.
- 2-Polyprenyl-3-methyl-5-hydroxy-6-methoxy-1,4-benzoquinone + S-Adenosyl-L-methionine <=> Q + S-Adenosyl-homocysteine in the cytosol. R08781 (EC 2.1.1.114, 2.1.1.64), encoded by bhan:CGC63_11090 or dmz:X794_02625 or abao:BEQ56_10890.
- 2-Polyprenyl-6-methoxy-1,4-benzoquinone + S-Adenosyl-L-methionine <=> 2-Polyprenyl-3-methyl-6-methoxy-1,4-benzoquinone + S-Adenosyl-homocysteine + H+ in the cytosol. R08774 (EC 2.1.1.201), encoded by abat:CFX1CAM_1193 or frc:KX01_4 or ppac:PAP_00210.
- 2dmmq7 + S-Adenosyl-L-methionine <=> S-Adenosyl-homocysteine + H+ + mql7 in the cytosol. S-Adenosyl-L-Methione:Demethylmenaquinone Methyltransferase (EC 2.1.1.163), encoded by abat:CFX1CAM_1193 or frc:KX01_4 or ppac:PAP_00210.
- Demethylmenaquinol + S-Adenosyl-L-methionine <=> S-Adenosyl-homocysteine + H+ + Menaquinol in the cytosol. S-adenosyl-L-methione:demethylmenaquinol methyltransferase (EC 2.1.1.163), encoded by abat:CFX1CAM_1193 or frc:KX01_4 or ppac:PAP_00210.
- mql7 + NADH + H+ <=> Menaquinol + NAD in the cytosol. Nadh:Menaquinone Oxidoreductase (EC 1.6.5.2), encoded by bbp:BBPR_1114 or faq:G5B39_00275 or aber:BSR55_05160 or dwd:DSCW_49790 or cdc:CD196_1330 or dat:HRM2_16600 or cdf:CD630_08100 or dto:TOL2_C35980 or mhi:Mhar_2273.
- 2-Oxoglutarate + L-Tyrosine <=> p-hydroxyphenylpyruvate + L-Glutamate in the cytosol. Tyrosine Transaminase (EC 2.6.1.1, 2.6.1.5, 2.6.1.57), encoded by cdf:CD630_15490 or mdv:C5Q96_00430 or pdc:CDIF630_03092 or cdf:CD630_01070 or cdf:CD630_13390 or tep:TepRe1_2041 or cdf:CD630_23820 or cdf:CD630_22000.
- O2 + p-hydroxyphenylpyruvate => CO2 + Homogentisate in the cytosol. 4-Hydroxyphenylpyruvate-Dioxygenase-Rxn.E (EC 1.13.11.27), encoded by eta:ETA_15010.
- 2-Octaprenyl-6-methoxy-1,4-benzoquinone + S-Adenosyl-L-methionine => 2-Octaprenyl-3-methyl-6-methoxy-1,4-benzoquinone + S-Adenosyl-homocysteine + H+ in the cytosol. rxn03397_c (EC 2.1.1.201), encoded by abat:CFX1CAM_1193 or frc:KX01_4 or ppac:PAP_00210.
- Demethylphylloquinone + S-Adenosyl-L-methionine => Vitamin K1 + S-Adenosyl-homocysteine + H+ in the cytosol. rxn04674 (EC 2.1.1.163), encoded by abat:CFX1CAM_1193 or frc:KX01_4 or ppac:PAP_00210.
- delta-Tocopherol + S-Adenosyl-L-methionine => beta-Tocopherol + S-Adenosyl-homocysteine + H+ in the cytosol. RXN-2562 (EC 2.1.1.95), encoded by toq:HCG51_14305 or lep:Lepto7376_4312.
- gamma-Tocopherol + S-Adenosyl-L-methionine => Vitamin E + S-Adenosyl-homocysteine + H+ in the cytosol. S-adenosyl-L-methionine:gamma-tocopherol 5-O-methyltransferase (EC 2.1.1.95), encoded by toq:HCG51_14305 or lep:Lepto7376_4312.
- 2-Polyprenylphenol + CO2 <=> 4-Hydroxy-3-polyprenylbenzoate + H+ in the cytosol. 4-hydroxy-3-polyprenylbenzoate carboxy-lyase (EC 4.1.1.-), encoded by din:Selin_2041.

Genes: bhan:CGC63_11090, dmz:X794_02625, abao:BEQ56_10890, bbp:BBPR_1114, faq:G5B39_00275, aber:BSR55_05160, dwd:DSCW_49790, cdc:CD196_1330, dat:HRM2_16600, cdf:CD630_08100, dto:TOL2_C35980, mhi:Mhar_2273, cdf:CD630_15490, mdv:C5Q96_00430, pdc:CDIF630_03092, cdf:CD630_01070, cdf:CD630_13390, tep:TepRe1_2041, cdf:CD630_23820, cdf:CD630_22000, abat:CFX1CAM_1193, frc:KX01_4, ppac:PAP_00210, toq:HCG51_14305, lep:Lepto7376_4312, din:Selin_2041, eta:ETA_15010